Glutathione metabolism - Rickettsia massiliae AZT80
KEGG pathway rmi00480
Organism: Rickettsia massiliae AZT80 (Prokaryotes > Bacteria > Alphaproteobacteria > Rickettsia)
Projected from a reference pathway through KEGG orthologs, so not all of it need apply to this organism.
Class: Metabolism > Metabolism of other amino acids

[Reactions]
Cys-Gly => Glycine + L-Cysteine. Cys-Gly + H2O <=> L-Cysteine + Glycine (R00899, EC 3.4.11.1). Catalysed by leucyl aminopeptidase: RMB_01055.
RX + Glutathione => R-S-Glutathione. RX + Glutathione <=> Halide + R-S-Glutathione (R03522, EC 2.5.1.18). Catalysed by glutathione S-transferase: RMB_04615.
R-S-Cysteinylglycine => S-Substituted L-cysteine + Glycine. R-S-Cysteinylglycine + H2O <=> S-Substituted L-cysteine + Glycine (R04951, EC 3.4.11.1). Catalysed by leucyl aminopeptidase: RMB_01055.
NADP+ => NADPH. Isocitrate + NADP+ <=> 2-Oxoglutarate + CO2 + NADPH + H+ (R00267, EC 1.1.1.42). Catalysed by isocitrate dehydrogenase: RMB_06380.
